Alanine, aspartate and glutamate metabolism - Bifidobacterium longum subsp. longum BBMN68
KEGG pathway blb00250
Organism: Bifidobacterium longum subsp. longum BBMN68 (Prokaryotes > Bacteria > Actinomycetota > Bifidobacterium)
The steps and any description are KEGG's general ones. This genome's genes are matched to them by orthology.
Class: Metabolism > Amino acid metabolism

Reactions
* L-Glutamate <=> Ammonia + 2-Oxoglutarate. L-Glutamate + NADP+ + H2O <=> 2-Oxoglutarate + Ammonia + NADPH + H+ (R00248, EC 1.4.1.13, 1.4.1.4). Catalysed by glutamate dehydrogenase (NADP+): gdhA (BBMN68_1362); glutamate synthase (NADPH) large chain: gltB (BBMN68_573); glutamate synthase (NADPH) small chain: gltD1 (BBMN68_572).
* L-Glutamine + 2-Oxoglutarate => L-Glutamate. 2 L-Glutamate + NADP+ <=> L-Glutamine + 2-Oxoglutarate + NADPH + H+ (R00114, EC 1.4.1.13). Catalysed by glutamate synthase (NADPH) large chain: gltB; glutamate synthase (NADPH) small chain: gltD1.
* L-Glutamate => L-Glutamine. ATP + L-Glutamate + Ammonia <=> ADP + Orthophosphate + L-Glutamine (R00253, EC 6.3.1.2). Catalysed by glutamine synthetase: glnA1 (BBMN68_187), glnA2 (BBMN68_827).
* L-Glutamine => Ammonia + L-Glutamate. L-Glutamine + H2O <=> L-Glutamate + Ammonia (R00256, EC 6.3.5.5). Catalysed by carbamoyl-phosphate synthase large subunit: carB (BBMN68_114); carbamoyl-phosphate synthase small subunit: carA (BBMN68_113).
* L-Glutamine => Carbamoyl phosphate. 2 ATP + L-Glutamine + HCO3- + H2O <=> 2 ADP + Orthophosphate + L-Glutamate + Carbamoyl phosphate (R00575, EC 6.3.5.5). Catalysed by carbamoyl-phosphate synthase large subunit: carB; carbamoyl-phosphate synthase small subunit: carA.
* L-Glutamine => D-Glucosamine 6-phosphate. L-Glutamine + D-Fructose 6-phosphate <=> L-Glutamate + D-Glucosamine 6-phosphate (R00768, EC 2.6.1.16). Catalysed by glutamine---fructose-6-phosphate transaminase (isomerizing): glmS (BBMN68_937).
* L-Glutamine => 5-Phosphoribosylamine. 5-Phosphoribosylamine + Diphosphate + L-Glutamate <=> L-Glutamine + 5-Phospho-alpha-D-ribose 1-diphosphate + H2O (R01072, EC 2.4.2.14). Catalysed by amidophosphoribosyltransferase: purF (BBMN68_869).
* L-Alanine <=> Pyruvate. L-Alanine + 2-Oxoglutarate <=> Pyruvate + L-Glutamate (R00258, EC 2.6.1.2). Catalysed by alanine-synthesizing transaminase: BBMN68_404.
* L-Aspartate <=> Oxaloacetate. L-Aspartate + 2-Oxoglutarate <=> Oxaloacetate + L-Glutamate (R00355, EC 2.6.1.1). Catalysed by aspartate aminotransferase: BBMN68_1544; aspartate aminotransferase: BBMN68_522.
* L-Aspartate => Oxaloacetate. L-Aspartate + H2O + Oxygen <=> Oxaloacetate + Ammonia + Hydrogen peroxide (R00357, EC 1.4.3.16). Catalysed by L-aspartate oxidase: nadB (BBMN68_267).
* L-Asparagine => L-Aspartate. L-Asparagine + H2O <=> L-Aspartate + Ammonia (R00485, EC 3.5.1.1). Catalysed by L-asparaginase / beta-aspartyl-peptidase: BBMN68_904.
* L-Aspartate => Fumarate. L-Aspartate <=> Fumarate + Ammonia (R00490, EC 4.3.1.1). Catalysed by aspartate ammonia-lyase: aspA (BBMN68_1100).
* L-Aspartate => N6-(1,2-Dicarboxyethyl)-AMP. GTP + IMP + L-Aspartate <=> GDP + Orthophosphate + N6-(1,2-Dicarboxyethyl)-AMP (R01135, EC 6.3.4.4). Catalysed by adenylosuccinate synthase: purA (BBMN68_1276).
* N6-(1,2-Dicarboxyethyl)-AMP => Fumarate. N6-(1,2-Dicarboxyethyl)-AMP <=> Fumarate + AMP (R01083, EC 4.3.2.2). Catalysed by adenylosuccinate lyase: purB (BBMN68_29).
* L-Aspartate => N-Carbamoyl-L-aspartate. Carbamoyl phosphate + L-Aspartate <=> Orthophosphate + N-Carbamoyl-L-aspartate (R01397, EC 2.1.3.2). Catalysed by aspartate carbamoyltransferase catalytic subunit: pyrB (BBMN68_534); aspartate carbamoyltransferase regulatory subunit: pyrI (BBMN68_533).
* L-Aspartate => N-(L-Arginino)succinate. ATP + L-Citrulline + L-Aspartate <=> AMP + Diphosphate + N-(L-Arginino)succinate (R01954, EC 6.3.4.5). Catalysed by argininosuccinate synthase: argG (BBMN68_809).
* N-(L-Arginino)succinate => Fumarate. N-(L-Arginino)succinate <=> Fumarate + L-Arginine (R01086, EC 4.3.2.1). Catalysed by argininosuccinate lyase: argH (BBMN68_808).

Compounds on the reference map, across all species
Ammonia; Pyruvate; L-Glutamate; 2-Oxoglutarate; Oxaloacetate; L-Alanine; Succinate; L-Aspartate; L-Glutamine; Fumarate; L-Asparagine; Citrate; Carbamoyl phosphate; Succinate semialdehyde; 4-Aminobutanoate; D-Glucosamine 6-phosphate; D-Aspartate; N-Carbamoyl-L-aspartate; 2-Oxoglutaramate; N-Acetyl-L-aspartate; 2-Oxosuccinamate; 5-Phosphoribosylamine; N-(L-Arginino)succinate; N6-(1,2-Dicarboxyethyl)-AMP; (S)-1-Pyrroline-5-carboxylate; N-Acetylaspartylglutamate; beta-Citryl-L-glutamate; N-Acetylaspartylglutamylglutamate

Related pathways
* Glycolysis / Gluconeogenesis; Citrate cycle (TCA cycle); Arginine biosynthesis; Purine metabolism; Pyrimidine metabolism; Glycine, serine and threonine metabolism; Monobactam biosynthesis; Lysine biosynthesis; Arginine and proline metabolism; Histidine metabolism; beta-Alanine metabolism; Cyanoamino acid metabolism; D-Amino acid metabolism; Glutathione metabolism; Amino sugar and nucleotide sugar metabolism; Pyruvate metabolism; Glyoxylate and dicarboxylate metabolism; Butanoate metabolism; C5-Branched dibasic acid metabolism; Nicotinate and nicotinamide metabolism; Pantothenate and CoA biosynthesis; Nitrogen metabolism
